One subsystem of 40518.0 (lanl/friendlyNets), a genome-scale metabolic model of Ruminococcus bromii: 8 reactions and 7 genes.
The model file names no subsystems; reactions are grouped by the subsystem or pathway that their identifiers have in BiGG, VMH, KEGG or MetaCyc, so a group may be only a fragment of its pathway.

reaction | equation | compartment | EC | gene rule | PMID
maltose glucohydrolase | H2O + Maltose → 2 D-Glucose | cytosol | 3.2.1.20 | WP_117886591.1 | -
Amylomaltase (maltotetraose) | Maltose + Maltotetraose ⇌ D-Glucose + Maltopentaose | cytosol | 2.4.1.25, 2.4.1.8, 3.2.1.20 | malQ | -
Maltose:phosphate 1-beta-D-glucosyltransferase | Phosphate + Maltose ⇌ beta-D-Glucose 1-phosphate + D-Glucose | cytosol | 2.4.1.8 | WP_117931250.1 | -
Amylomaltase (maltopentaose) | Maltose + Maltopentaose ⇌ Maltohexaose + D-Glucose | cytosol | 2.4.1.25, 2.4.1.8, 3.2.1.20 | malQ | -
alpha,alpha-Trehalose-6-phosphate phosphoglucohydrolase | Trehalose 6-phosphate + H2O ⇌ D-glucose-6-phosphate + D-Glucose | cytosol | 3.2.1.122, 3.2.1.93 | WP_117885764.1 | -
Amylomaltase (maltotriose) | Amylotriose + Maltose ⇌ D-Glucose + Maltotetraose | cytosol | 2.4.1.25, 2.4.1.8, 3.2.1.20 | malQ | -
ATP:alpha-D-glucose-1-phosphate adenylyltransferase | ATP + Glucose-1-phosphate → ADPglucose + PPi | cytosol | 2.7.7.27 | WP_015523454.1 and WP_117886668.1 | -
CTP:alpha-D-glucose-1-phosphate cytidylyltransferase | CTP + Glucose-1-phosphate → PPi + CDP-glucose | cytosol | 2.7.7.33 | WP_117885731.1 | -

Genes: WP_117886591.1, malQ, WP_015523454.1, WP_117886668.1, WP_117931250.1, WP_117885764.1, WP_117885731.1

Subsystem: Starch and sucrose metabolism